# Cardiolipin Biosynthesis CL(12:0/13:0/i-21:0/i-24:0) (SMP0264299, PW266093)

Organism: Mus musculus
Category: Metabolite Pathway / Metabolic
Propagated by homology from PW191601

## Summary
Cardiolipin (CL) is an important component of the inner mitochondrial membrane where it constitutes about 20% of the total lipid composition. It is essential for the optimal function of numerous enzymes that are involved in mitochondrial energy metabolism (Wikipedia). Cardiolipin biosynthesis occurs mainly in the mitochondria, but there also exists an alternative synthesis route for CDP-diacylglycerol that takes place in the endoplasmic reticulum. This second route may supplement this pathway. All membrane-localized enzymes are coloured dark green in the image. First, dihydroxyacetone phosphate (or glycerone phosphate) from glycolysis is used by the cytosolic enzyme glycerol-3-phosphate dehydrogenase [NAD(+)] to synthesize sn-glycerol 3-phosphate. Second, the mitochondrial outer membrane enzyme glycerol-3-phosphate acyltransferase esterifies an acyl-group to the sn-1 position of sn-glycerol 3-phosphate to form 1-acyl-sn-glycerol 3-phosphate (lysophosphatidic acid or LPA). Third, the enzyme 1-acyl-sn-glycerol-3-phosphate acyltransferase converts LPA into phosphatidic acid (PA or 1,2-diacyl-sn-glycerol 3-phosphate) by esterifying an acyl-group to the sn-2 position of the glycerol backbone. PA is then transferred to the inner mitochondrial membrane to continue cardiolipin synthesis. Fourth, magnesium-dependent phosphatidate cytidylyltransferase catalyzes the conversion of PA into CDP-diacylglycerol. Fifth, CDP-diacylglycerol--glycerol-3-phosphate 3-phosphatidyltransferase synthesizes phosphatidylglycerophosphate (PGP). Sixth, phosphatidylglycerophosphatase and protein-tyrosine phosphatase dephosphorylates PGP to form phosphatidylglycerol (PG). Last, cardiolipin synthase catalyzes the synthesis of cardiolipin by transferring a phosphatidyl group from a second CDP-diacylglycerol to PG. It requires a divalent metal cation cofactor.

## Reactions among these elements
1. Dihydroxyacetone phosphate + NADH => Glycerol 3-phosphate + NAD; catalyst: Glycerol-3-phosphate dehydrogenase [NAD(+)], cytoplasmic (Gpd1)
2. Lauroyl-CoA + Glycerol 3-phosphate => Coenzyme A + LysoPA(12:0/0:0); catalyst: Glycerol-3-phosphate acyltransferase (Gpam), glycerol-3-phosphate acyltransferase

## Proteins
Glycerol-3-phosphate dehydrogenase [NAD(+)], cytoplasmic (Gpd1, P13707); Glycerol-3-phosphate dehydrogenase [NAD(+)], cytoplasmic (Gpd1, Q5DTS5); 1-Acyl-sn-glycerol-3-phosphate acyltransferase epsilon (Agpat5, Q9D1E8); 1-acyl-sn-glycerol-3-phosphate acyltransferase epsilon (Agpat5, Q8CGN6); Phosphatidate cytidylyltransferase 2 (Cds2, Q99L43); Phosphatidate cytidylyltransferase 2 (Cds2, Q6NSU1); CDP-diacylglycerol--glycerol-3-phosphate 3-phosphatidyltransferase, mitochondrial (Pgs1, Q8BHF7); CDP-diacylglycerol--glycerol-3-phosphate 3-phosphatidyltransferase, mitochondrial (Pgs1, Q8R4R7); Phosphatidylglycerophosphatase and protein-tyrosine phosphatase 1 (Ptpmt1, Q66GT5); Phosphatidylglycerophosphatase and protein-tyrosine phosphatase 1 (Ptpmt1, Q9D622); Glycerol-3-phosphate acyltransferase; Cardiolipin synthase

## Genes in the diagram
Gpam, Crls1

## Metabolites
CDP-DG(i-21:0/i-24:0); Coenzyme A; Cytidine monophosphate; Cytidine triphosphate; Dihydroxyacetone phosphate; Glycerol 3-phosphate; Hydrogen Ion; Lauroyl-CoA; LysoPA(12:0/0:0); NAD; NADH; PG(16:0/16:0); Phosphate; Pyrophosphate; Tridecanoyl-CoA; Water

## References
PMID 3027100, PMID 3755721, PMID 3015943, PMID 1721057, PMID 16682971, PMID 16141072